A KEGG organism pathway
Organism: Brucella sp. JSBI001 (Prokaryotes > Bacteria > Alphaproteobacteria > Brucella)
Derived from the reference map by orthology, which does not show that the pathway is active here.
Only part of this genome's gene assignments is listed here.

## Genes
* flgA (LJ361_12415): flagellar basal body P-ring formation protein FlgA [K02386]
* flgB (LJ361_12395): flagellar basal-body rod protein FlgB [K02387]
* flgC (LJ361_12400): flagellar basal-body rod protein FlgC [K02388]
* flgD (LJ361_12510): flagellar basal-body rod modification protein FlgD [K02389]
* flgF (LJ361_12380): flagellar basal-body rod protein FlgF [K02391]
* flgG (LJ361_12410): flagellar basal-body rod protein FlgG [K02392]
* flgH (LJ361_12430): flagellar L-ring protein FlgH [K02393]
* flgK (LJ361_12490): flagellar hook-associated protein 1 [K02396]
* flhA (LJ361_12520): flagellar biosynthesis protein FlhA [K02400]
* flhB (LJ361_12345): flagellar biosynthesis protein FlhB [K02401]
* LJ361_12445: flagellin [K02406]
* fliF (LJ361_12450): flagellar M-ring protein FliF [K02409]
* fliI (LJ361_12385): flagellum-specific ATP synthase [K02412; EC 7.4.2.8]
* LJ361_12435: flagellar basal body-associated FliL family protein [K02415]
* fliN (LJ361_12355): flagellar motor switch protein FliN [K02417]
* fliP (LJ361_12440): flagellar biosynthesis protein FliP [K02419]
* fliQ (LJ361_12515): flagellar biosynthesis protein FliQ [K02420]
* fliR (LJ361_12525): flagellar biosynthesis protein FliR [K02421]
* motA (LJ361_12370): chemotaxis protein MotA [K02556]
* rpoD (LJ361_17870): RNA polymerase primary sigma factor [K03086]
* rpoN (LJ361_00875): RNA polymerase sigma-54 factor [K03092]

This pathway is Flagellar assembly - Brucella sp. JSBI001.
KEGG pathway bruc02040
Class: Cellular Processes > Cell motility
